L-cysteine biosynthesis VI (from L-methionine) in [Ruminococcus] lactaris ATCC 29176
Subsystem of Generated by homology with MetaCyc database (JunGeng/Microbiota-D3), a genome-scale metabolic model of [Ruminococcus] lactaris ATCC 29176. It holds 3 reactions and 3 genes.

1. S-adenosylhomocysteine nucleosidase (ADENOSYLHOMOCYSTEINE-NUCLEOSIDASE-RXN), EC 3.2.2.9
   S-adenosyl-L-homocysteine + H2O => adenine + S-ribosyl-L-homocysteine  (system)
   Genes: NQ541_RS07230
   Rhea 17806; KEGG R00194

2. S-ribosylhomocysteine lyase (RIBOSYLHOMOCYSTEINASE-RXN), EC 4.4.1.21
   S-ribosyl-L-homocysteine => autoinducer 2 + L-homocysteine  (system)
   Genes: NQ541_RS10295
   Rhea 17754; KEGG R01291

3. cystathionine gamma-synthase;cystathionine gamma-lyase;O-succinylhomoserine(thiol)-lyase (O-SUCCHOMOSERLYASE-RXN), EC 2.5.1.48
   L-cysteine + O-succinyl-L-homoserine <=> L-cystathionine + H+ + succinate  (system)
   Genes: NQ541_RS11795
   Rhea 20397; KEGG R03260

Genes: NQ541_RS07230, NQ541_RS10295, NQ541_RS11795